Ubiquinone and other terpenoid-quinone biosynthesis in Erysipelothrix rhusiopathiae ATCC 19414
Subsystem of Erysipelothrix_0 (cgj-tang/MAMBO_MCMC_run), a genome-scale metabolic model of Erysipelothrix rhusiopathiae ATCC 19414. It holds 7 reactions and 1 gene.
The model file names no subsystems; reactions are grouped by the subsystem or pathway that their identifiers have in BiGG, VMH, KEGG or MetaCyc, so a group may be only a fragment of its pathway.

- 2-Oxoglutarate + L-Tyrosine ⇌ L-Glutamate + p-hydroxyphenylpyruvate in the cytosol_0. L-Tyrosine:2-oxoglutarate aminotransferase (EC 2.6.1.1, 2.6.1.5, 2.6.1.57), encoded by fig|525280.3.peg.1095.
- S-Adenosyl-L-methionine + 2-Octaprenyl-6-hydroxyphenol → S-Adenosyl-homocysteine + H+ + 2-Octaprenyl-6-methoxyphenol in the cytosol_0. S adenosyl L methionine 3 all trans octaprenylbenzene 1 2 diol 2 O methyltransferase (EC 2.1.1.222), encoded by unknown gene.
- S-Adenosyl-L-methionine + 2-Octaprenyl-6-methoxy-1,4-benzoquinone → S-Adenosyl-homocysteine + H+ + 2-Octaprenyl-3-methyl-6-methoxy-1,4-benzoquinone in the cytosol_0. rxn03397_c0 (EC 2.1.1.201), encoded by unknown gene.
- NADPH + O2 + H+ + 2-Octaprenyl-3-methyl-6-methoxy-1,4-benzoquinone → H2O + NADP + 2-Octaprenyl-3-methyl-5-hydroxy-6-methoxy-1,4-benzoquinone in the cytosol_0. 2 Octaprenyl 3 methyl 6 methoxy 1 4 benzoquinone NADPH2 oxygen oxidoreductase (EC 1.14.13.-), encoded by unknown gene.
- S-Adenosyl-L-methionine + 2-Octaprenyl-3-methyl-5-hydroxy-6-methoxy-1,4-benzoquinone → S-Adenosyl-homocysteine + H+ + Ubiquinone-8 in the cytosol_0. 3-demethylubiquinone-9 3-o-methyltransferase (EC 2.1.1.64), encoded by unknown gene.
- 4-Hydroxybenzoate + Farnesylfarnesylgeraniol → PPi + H+ + 3-Octaprenyl-4-hydroxybenzoate in the cytosol_0. all trans octaprenyl diphosphate 4 hydroxybenzoate 3 octaprenyltransferase (EC 2.5.1.-, 2.5.1.39), encoded by unknown gene.
- H+ + 3-Octaprenyl-4-hydroxybenzoate → CO2 + 2-Octaprenylphenol in the cytosol_0. 3 octaprenyl 4 hydroxybenzoate carboxy lyase (EC 4.1.1.-), encoded by unknown gene.